iCN718 strain model 470.2917: Biotin metabolism
Organism: Acinetobacter baumannii strain 470.2917
6 reactions and 5 genes.

reaction | equation | compartment | EC | gene rule | PMID
8-amino-7-oxononanoate synthase | L-Alanine + H+ + Pimeloyl-CoA <-> 8-Amino-7-oxononanoate + CO2 + CoA | cytosol | 2.3.1.47 | ABAYE3003 | -
Adenosylmethionine-8-amino-7-oxononanoate transaminase | 8-Amino-7-oxononanoate + S-Adenosyl-L-methionine <-> S-Adenosyl-4-methylthio-2-oxobutanoate + 7,8-Diaminononanoate | cytosol | 2.6.1.62 | ABAYE3004 | -
Dethiobiotin synthase | ATP C10H12N5O13P3 + CO2 + 7,8-Diaminononanoate -> ADP C10H12N5O10P2 + Dethiobiotin + 3 H+ + Phosphate | cytosol | 6.3.3.3 | ABAYE3001 | -
Biotin synthase | Dethiobiotin + 2 Sulfur -> Biotin + Hydrogen sulfide | cytosol | 2.8.1.6 | ABAYE2129 | -
Biotin acetyl CoA carboxylase ligase | ATP C10H12N5O13P3 + Biotin + H+ -> Biotinyl 5 AMP C20H27N7O9PS + Diphosphate | cytosol | 6.2.1.11, 6.3.4.10, 6.3.4.11 | ABAYE3015 | -
BACCL2 | Apo carboxylase + Biotinyl 5 AMP C20H27N7O9PS + Holo carboxylase -> AMP C10H12N5O7P | cytosol | - | ABAYE3015 | -

Genes: ABAYE3003, ABAYE3004, ABAYE3001, ABAYE2129, ABAYE3015